Pathway: Pantothenate and CoA biosynthesis - Staphylococcus aureus subsp. aureus ECT-R 2 (MSSA)
KEGG pathway suc00770
Organism: Staphylococcus aureus subsp. aureus ECT-R 2 (MSSA) (Prokaryotes > Bacteria > Bacilli > Staphylococcus)
The steps and any description are KEGG's general ones. This genome's genes are matched to them by orthology.
Class: Metabolism > Metabolism of cofactors and vitamins

Pantothenate biosynthesis, valine/L-aspartate => pantothenate (module M00119, complete in this genome)
Step 1: L-Valine <=> 3-Methyl-2-oxobutanoic acid. L-Valine + 2-Oxoglutarate <=> 3-Methyl-2-oxobutanoic acid + L-Glutamate (R01214, EC 2.6.1.42). Catalysed by branched-chain amino acid aminotransferase: ilvE (ECTR2_508).
Step 2: 3-Methyl-2-oxobutanoic acid => 2-Dehydropantoate. 5,10-Methylenetetrahydrofolate + 3-Methyl-2-oxobutanoic acid + H2O <=> Tetrahydrofolate + 2-Dehydropantoate (R01226, EC 2.1.2.11). Catalysed by 3-methyl-2-oxobutanoate hydroxymethyltransferase: panB (ECTR2_2453).
Step 3: 2-Dehydropantoate <=> (R)-Pantoate. (R)-Pantoate + NADP+ <=> 2-Dehydropantoate + NADPH + H+ (R02472, EC 1.1.1.169). Catalysed by 2-dehydropantoate 2-reductase: panE (ECTR2_2301), panE (ECTR2_2454).
Step 4: New starting compound: L-Aspartate => beta-Alanine. L-Aspartate <=> beta-Alanine + CO2 (R00489, EC 4.1.1.11). Catalysed by aspartate 1-decarboxylase: panD (ECTR2_2451).
Step 5: (R)-Pantoate + beta-Alanine => Pantothenate. ATP + (R)-Pantoate + beta-Alanine <=> AMP + Diphosphate + Pantothenate (R02473, EC 6.3.2.1). Catalysed by pantoate--beta-alanine ligase: panC (ECTR2_2452).

Coenzyme A biosynthesis, pantothenate => CoA (module M00120, complete in this genome)
Step 1: Pantothenate => D-4'-Phosphopantothenate. ATP + Pantothenate <=> ADP + D-4'-Phosphopantothenate (R03018, EC 2.7.1.33). Catalysed by type II pantothenate kinase: coaA (ECTR2_1986).
Step 2: D-4'-Phosphopantothenate => (R)-4'-Phosphopantothenoyl-L-cysteine. CTP + D-4'-Phosphopantothenate + L-Cysteine <=> CMP + Diphosphate + (R)-4'-Phosphopantothenoyl-L-cysteine (R04231, EC 6.3.2.5). Catalysed by phosphopantothenoylcysteine decarboxylase / phosphopantothenate---cysteine ligase: coaBC (ECTR2_1067).
Step 3: (R)-4'-Phosphopantothenoyl-L-cysteine => Pantetheine 4'-phosphate. (R)-4'-Phosphopantothenoyl-L-cysteine <=> Pantetheine 4'-phosphate + CO2 (R03269, EC 4.1.1.36). Catalysed by phosphopantothenoylcysteine decarboxylase / phosphopantothenate---cysteine ligase: coaBC.
Step 4: Pantetheine 4'-phosphate <=> Dephospho-CoA. ATP + Pantetheine 4'-phosphate <=> Diphosphate + Dephospho-CoA (R03035, EC 2.7.7.3). Catalysed by pantetheine-phosphate adenylyltransferase: coaD (ECTR2_979).
Step 5: Dephospho-CoA => CoA. ATP + Dephospho-CoA <=> ADP + CoA (R00130, EC 2.7.1.24). Catalysed by dephospho-CoA kinase: coaE (ECTR2_1528).

Further reactions
  3-Aminopropanal => beta-Alanine. 3-Aminopropanal + NAD+ + H2O <=> beta-Alanine + NADH + H+ (R00904, EC 1.2.1.3). Catalysed by aldehyde dehydrogenase (NAD+): ECTR2_131, ECTR2_1978.
  CoA + Apo-[acyl-carrier protein] => Acyl-carrier protein + Adenosine 3',5'-bisphosphate. CoA + Apo-[acyl-carrier protein] <=> Adenosine 3',5'-bisphosphate + Acyl-carrier protein (R01625, EC 2.7.8.7). Catalysed by holo-[acyl-carrier protein] synthase: acpS (ECTR2_1927).
  Pyruvate => (S)-2-Acetolactate. (S)-2-Acetolactate + CO2 <=> 2 Pyruvate (R00226, EC 2.2.1.6). Catalysed by acetolactate synthase I/II/III large subunit: ilvB (ECTR2_1905), alsS (ECTR2_2068); acetolactate synthase I/III small subunit: ECTR2_1906.
  (S)-2-Acetolactate => (R)-2,3-Dihydroxy-3-methylbutanoate. (R)-2,3-Dihydroxy-3-methylbutanoate + NADP+ <=> (S)-2-Acetolactate + NADPH + H+ (R04439, EC 1.1.1.86). Catalysed by ketol-acid reductoisomerase: ilvC (ECTR2_1907).
  (R)-2,3-Dihydroxy-3-methylbutanoate => 3-Methyl-2-oxobutanoic acid. (R)-2,3-Dihydroxy-3-methylbutanoate <=> 3-Methyl-2-oxobutanoic acid + H2O (R04441, EC 4.2.1.9). Catalysed by dihydroxy-acid dehydratase: ilvD (ECTR2_1904).
  Pantetheine => Pantetheine 4'-phosphate. ATP + Pantetheine <=> ADP + Pantetheine 4'-phosphate (R02971, EC 2.7.1.33). Catalysed by type II pantothenate kinase: coaA.
  N-((R)-Pantothenoyl)-L-cysteine => (R)-4'-Phosphopantothenoyl-L-cysteine. ATP + N-((R)-Pantothenoyl)-L-cysteine <=> ADP + (R)-4'-Phosphopantothenoyl-L-cysteine (R04391, EC 2.7.1.33). Catalysed by type II pantothenate kinase: coaA.

Modules complete in this genome
  Valine/isoleucine biosynthesis, pyruvate => valine / 2-oxobutanoate => isoleucine (M00019)
  Pantothenate biosynthesis, valine/L-aspartate => pantothenate (M00119)
  Coenzyme A biosynthesis, pantothenate => CoA (M00120)
